A KEGG organism pathway
Organism: Patiriisocius sp. Uisw_017 (Prokaryotes > Bacteria > Bacteroidota > Patiriisocius)
Genes are placed on KEGG's reference pathway by orthology. The organism may not use every step.
Only part of this genome's gene assignments is listed here.

## Reactions
- GTP => 2,5-Diamino-6-(5-phospho-D-ribosylamino)pyrimidin-4(3H)-one. GTP + 4 H2O <=> Formate + 2,5-Diamino-6-(5-phospho-D-ribosylamino)pyrimidin-4(3H)-one + 2 Orthophosphate (R00425, EC 3.5.4.25). Catalysed by 3,4-dihydroxy 2-butanone 4-phosphate synthase / GTP cyclohydrolase II: ribB (ABXT67_11825).
- D-Ribulose 5-phosphate => L-3,4-Dihydroxybutan-2-one 4-phosphate. D-Ribulose 5-phosphate <=> L-3,4-Dihydroxybutan-2-one 4-phosphate + Formate (R07281, EC 4.1.99.12). Catalysed by 3,4-dihydroxy 2-butanone 4-phosphate synthase / GTP cyclohydrolase II: ribB.

Name of this pathway: Riboflavin metabolism - Patiriisocius sp. Uisw_017
KEGG pathway pati00740
Class: Metabolism > Metabolism of cofactors and vitamins
